One subsystem of GCF_019131515.1 (pascalaldo/bigg_models_data), a genome-scale metabolic model of an organism or community that the file does not name: 9 reactions and 9 genes.
The model file names no subsystems; reactions are grouped by the subsystem or pathway that their identifiers have in BiGG, VMH, KEGG or MetaCyc, so a group may be only a fragment of its pathway.

1. 6-phospho-beta-galactosidase
   H2O + Lactose-6-phosphate <=> D-Galactose 6-phosphate + Beta-D-Glucose  (cytosol)
   Genes: CLOINNGCF_019131515_09585

2. Alpha-D-Glucose 1-epimerase
   D-Glucose <=> Beta-D-Glucose  (cytosol)

3. Arbutin 6-phosphate glucohydrolase
   Arbutin 6-phosphate + H2O => Beta D glucose 6 phosphate + Hydroquinone  (cytosol)
   Genes: CLOINNGCF_019131515_13130

4. Arabino-3-hexulose-6-P Isomerase
   D-Fructose 6-phosphate => Arabino-3-hexulose-6-P  (cytosol)
   Genes: CLOINNGCF_019131515_08930

5. Ribulose-5-P Synthetase
   Arabino-3-hexulose-6-P => Formaldehyde + D-Ribulose 5-phosphate  (cytosol)
   Genes: CLOINNGCF_019131515_01125

6. N-acetyl-D-mannosamine kinase
   N-Acetyl-D-mannosamine + ATP => N-Acetyl-D-mannosamine 6-phosphate + ADP + H+  (cytosol)
   Genes: CLOINNGCF_019131515_17040

7. Aldose 1-epimerase, EC 5.1.3.3
   Alpha D-glucose <=> D-Glucose  (cytosol)
   Genes: CLOINNGCF_019131515_17675

8. Phosphoglycolate phosphatase
   2-Phosphoglycolate + H2O => Glycolate + Phosphate  (cytosol)
   Genes: CLOINNGCF_019131515_03260 or CLOINNGCF_019131515_16830

9. Ribokinase reversible
   ATP + D-Ribose => ADP + Alpha-D-Ribose 5-phosphate + H+  (cytosol)
   Genes: CLOINNGCF_019131515_20115

Genes: CLOINNGCF_019131515_09585, CLOINNGCF_019131515_13130, CLOINNGCF_019131515_08930, CLOINNGCF_019131515_17040, CLOINNGCF_019131515_17675, CLOINNGCF_019131515_03260, CLOINNGCF_019131515_16830, CLOINNGCF_019131515_20115, CLOINNGCF_019131515_01125

Subsystem: Carbohydrate Metabolism